One subsystem of bin12.mdl (vicru93/Community-scale-metabolic-modelling-in-AD), a genome-scale metabolic model of an organism or community that the file does not name: 3 reactions and 10 genes.
The model file names no subsystems; reactions are grouped by the subsystem or pathway that their identifiers have in BiGG, VMH, KEGG or MetaCyc, so a group may be only a fragment of its pathway.

1. Sulfate adenyltransferase
   H2O + ATP + GTP + Sulfate => Phosphate + PPi + GDP + H+ + APS  (cytosol)
   Genes: bin12.fa_assembly.RAST.CDS.611_mRNA and bin12.fa_assembly.RAST.CDS.278 and bin12.fa_assembly.RAST.CDS.278_mRNA and bin12.fa_assembly.RAST.CDS.610 and bin12.fa_assembly.RAST.CDS.610_mRNA and bin12.fa_assembly.RAST.CDS.611

2. O3-acetyl-L-serine:thiosulfate 2-amino-2-carboxyethyltransferase (reducing, L-cysteine-forming), EC 2.5.1.47, 2.5.1.49
   H2S2O3 + O-Acetyl-L-serine + trdrd => Acetate + H+ + Sulfite + L-Cysteine + trdox  (cytosol)
   Genes: bin12.fa_assembly.RAST.CDS.422 and bin12.fa_assembly.RAST.CDS.422_mRNA

3. Adenosine 3',5'-bisphosphate 3'-phosphohydrolase, EC 3.1.3.7
   H2O + Adenosine 3-5-bisphosphate => Phosphate + AMP  (cytosol)
   Genes: bin12.fa_assembly.RAST.CDS.691_mRNA and bin12.fa_assembly.RAST.CDS.691

Genes: bin12.fa_assembly.RAST.CDS.611_mRNA, bin12.fa_assembly.RAST.CDS.278, bin12.fa_assembly.RAST.CDS.278_mRNA, bin12.fa_assembly.RAST.CDS.610, bin12.fa_assembly.RAST.CDS.610_mRNA, bin12.fa_assembly.RAST.CDS.611, bin12.fa_assembly.RAST.CDS.422, bin12.fa_assembly.RAST.CDS.422_mRNA, bin12.fa_assembly.RAST.CDS.691_mRNA, bin12.fa_assembly.RAST.CDS.691

Subsystem: Cysteine Metabolism